Sphingolipid metabolism in Enterococcus faecalis TX4244
Subsystem of AGORA2 Enterococcus faecalis TX4244, a genome-scale metabolic model of Enterococcus faecalis TX4244, version 2.01. It holds 7 reactions and 13 genes.

- N-Acetyl-D-galactosaminyl-1,4-beta-N-acetylneuraminyl-2,3-alpha-D- galactosyl-1,4-beta-D-glucosylceramide + H2O ⇌ N-acetylneuraminate + GA2 in the cytosol. N-Acetyl-D-galactosaminyl-(N-acetylneuraminyl)-D-galactosyl-D-glucosylceramide Hydrolase, encoded by HMPREF9497_RS08810 or WP_002388949.1 or HMPREF9497_RS10820 or HMPREF9497_RS09315 or HMPREF9497_RS09290.
- beta-D-Galactosyl-1,4-beta-D-glucosylceramide + N-acetylneuraminate ⇌ alpha-N-acetylneuraminosyl-(2->3)-beta-D-galactosyl-(1->4)-beta-D-glucosylceramide(1-) + H2O in the cytosol. (N-Acetylneuraminyl)-D-galactosyl-D-glucosylceramide hydrolase, encoded by WP_002388949.1 or HMPREF9497_RS08810 or HMPREF9497_RS09290 or HMPREF9497_RS09315 or HMPREF9497_RS10820.
- beta-D-Galactosyl-1,4-beta-D-glucosylceramide + H2O ⇌ D-Galactose + D-glucosyl-N-acylsphingosine in the cytosol. beta-D-Galactosyl-1,4-beta-D-glucosylceramide galactohydrolase, encoded by HMPREF9497_RS11770 or WP_033592075.1 or WP_033627483.1.
- beta-D-Galactosyl-1,4-beta-D-glucosylceramide + H2O ⇌ beta D-Galactose + D-glucosyl-N-acylsphingosine in the cytosol. beta-D-Galactosyl-1,4-beta-D-glucosylceramide galactohydrolase, encoded by HMPREF9497_RS11770 or WP_033627483.1 or WP_033592075.1.
- H2O + sphingomyelin betaine → choline phosphate(1-) + N-acylsphingosine + H+ in the cytosol. Sphingomyelin Phosphodiesterase (EC 3.1.4.12), encoded by WP_002355147.1 or HMPREF9497_RS03540 or HMPREF9497_RS04545.
- CMP-2-aminoethylphosphonate + N-acylsphingosine ⇌ CMP + Ceramide ciliatine + 2 H+ in the cytosol. CMP-2-aminoethylphosphonate: N-Acylsphingosine 2-aminoethylphosphonate transferase, encoded by WP_002385799.1 or WP_002356916.1.
- N-acetylneuraminosyl-D-galactosyl-N-acetyl-D-galactosaminyl-(N-acetylneuraminosyl)-D-galactosyl-D-glucosylceramide dianion + H2O → N-acetylneuraminate + ganglioside GM1 in the cytosol. Sialidase, Cytosol (Neu2), encoded by HMPREF9497_RS08810 or WP_002388949.1 or HMPREF9497_RS10820 or HMPREF9497_RS09290 or HMPREF9497_RS09315.

Genes: HMPREF9497_RS08810, WP_002388949.1, HMPREF9497_RS10820, HMPREF9497_RS09315, HMPREF9497_RS09290, WP_002385799.1, WP_002356916.1, HMPREF9497_RS11770, WP_033592075.1, WP_033627483.1, WP_002355147.1, HMPREF9497_RS03540, HMPREF9497_RS04545